Fatty acid synthesis in Staphylococcus epidermidis NIHLM040
Subsystem of AGORA2 Staphylococcus epidermidis NIHLM040, a genome-scale metabolic model of Staphylococcus epidermidis NIHLM040, version 2.01. It holds 120 reactions and 13 genes.

1. 2-methylpropionyl-ACPmalonyl-[acyl-carrier-protein] C-acyltransferase (decarboxylating), EC 2.3.1.41
   2-methylpropionyl-ACP,isobutyryl-ACP + H+ + Malonyl-[acyl-carrier protein] -> 4-methyl-3-oxo-pentanoyl-ACP + acyl carrier protein + CO2  (cytosol)
   Genes: HMPREF9986_RS06445 and HMPREF9986_RS06440

2. 4-methyl-3-oxo-pentanoyl-ACPNADP+ oxidoreductase, EC 1.1.1.100
   4-methyl-3-oxo-pentanoyl-ACP + H+ + NADPH <-> 4-methyl-3-hydroxy-pentanoyl-ACP + NADP+  (cytosol)
   Genes: HMPREF9986_RS05360 or HMPREF9986_RS08360

3. 3-methylbutanoyl-ACPmalonyl-[acyl-carrier-protein] C-acyltransferase (decarboxylating), EC 2.3.1.41
   3-methylbutanoyl-ACP,isovaleryl-ACP + H+ + Malonyl-[acyl-carrier protein] -> 5-methyl-3-oxo-hexanoyl-ACP + acyl carrier protein + CO2  (cytosol)
   Genes: HMPREF9986_RS06445 and HMPREF9986_RS06440

4. 5-methyl-3-oxo-hexanoyl-ACPNADP+ oxidoreductase, EC 1.1.1.100
   5-methyl-3-oxo-hexanoyl-ACP + H+ + NADPH <-> 5-methyl-3-hydroxy-hexanoyl-ACP + NADP+  (cytosol)
   Genes: HMPREF9986_RS08360 or HMPREF9986_RS05360

5. 5-methyl-3-hydroxy-hexanoyl-ACP hydro-lyase, EC 4.2.1.59
   5-methyl-3-hydroxy-hexanoyl-ACP -> 5-methyl-trans-hex-2-enoyl-ACP + H2O  (cytosol)

6. 5-methyl-trans-hex-2-enoyl-ACPNAD+ oxidoreductase (A-specific), EC 1.3.1.9
   5-methyl-trans-hex-2-enoyl-ACP + H+ + NADH -> 5-methyl-hexanoyl-ACP + NAD+  (cytosol)
   Genes: HMPREF9986_RS02800

7. 5-methyl-hexanoyl-ACPmalonyl-[acyl-carrier-protein] C-acyltransferase (decarboxylating), EC 2.3.1.41
   5-methyl-hexanoyl-ACP + H+ + Malonyl-[acyl-carrier protein] -> 7-methyl-3-oxo-octanoyl-ACP + acyl carrier protein + CO2  (cytosol)
   Genes: HMPREF9986_RS06445 and HMPREF9986_RS06440

8. 7-methyl-3-oxo-octanoyl-ACPNADP+ oxidoreductase, EC 1.1.1.100
   7-methyl-3-oxo-octanoyl-ACP + H+ + NADPH <-> 7-methyl-3-hydroxy-octanoyl-ACP + NADP+  (cytosol)
   Genes: HMPREF9986_RS05360 or HMPREF9986_RS08360

9. 7-methyl-3-hydroxy-octanoyl-ACP hydro-lyase, EC 4.2.1.59
   7-methyl-3-hydroxy-octanoyl-ACP -> 7-methyl-trans-oct-2-enoyl-ACP + H2O  (cytosol)

10. 7-methyl-trans-oct-2-enoyl-ACPNAD+ oxidoreductase (A-specific), EC 1.3.1.9
   7-methyl-trans-oct-2-enoyl-ACP + H+ + NADH -> 7-methyl-octanoyl-ACP + NAD+  (cytosol)
   Genes: HMPREF9986_RS02800

11. 7-methyl-octanoyl-ACPmalonyl-[acyl-carrier-protein] C-acyltransferase (decarboxylating), EC 2.3.1.41
   7-methyl-octanoyl-ACP + H+ + Malonyl-[acyl-carrier protein] -> 9-methyl-3-oxo-decanoyl-ACP + acyl carrier protein + CO2  (cytosol)
   Genes: HMPREF9986_RS06445 and HMPREF9986_RS06440

12. 9-methyl-3-oxo-decanoyl-ACPNADP+ oxidoreductase, EC 1.1.1.100
   9-methyl-3-oxo-decanoyl-ACP + H+ + NADPH <-> 9-methyl-3-hydroxy-decanoyl-ACP + NADP+  (cytosol)
   Genes: HMPREF9986_RS05360 or HMPREF9986_RS08360

13. 9-methyl-3-hydroxy-decanoyl-ACP hydro-lyase, EC 4.2.1.59
   9-methyl-3-hydroxy-decanoyl-ACP -> 9-methyl-trans-dec-2-enoyl-ACP + H2O  (cytosol)

14. 9-methyl-trans-dec-2-enoyl-ACPNAD+ oxidoreductase (A-specific), EC 1.3.1.9
   9-methyl-trans-dec-2-enoyl-ACP + H+ + NADH -> 9-methyl-decanoyl-ACP + NAD+  (cytosol)
   Genes: HMPREF9986_RS02800

15. 9-methyl-decanoyl-ACPmalonyl-[acyl-carrier-protein] C-acyltransferase (decarboxylating), EC 2.3.1.41
   9-methyl-decanoyl-ACP + H+ + Malonyl-[acyl-carrier protein] -> 11-methyl-3-oxo-dodecanoyl-ACP + acyl carrier protein + CO2  (cytosol)
   Genes: HMPREF9986_RS06445 and HMPREF9986_RS06440

16. 11-methyl-3-oxo-dodecanoyl-ACPNADP+ oxidoreductase, EC 1.1.1.100
   11-methyl-3-oxo-dodecanoyl-ACP + H+ + NADPH <-> 11-methyl-3-hydroxy-dodecanoyl-ACP + NADP+  (cytosol)
   Genes: HMPREF9986_RS05360 or HMPREF9986_RS08360

17. 11-methyl-3-hydroxy-dodecanoyl-ACP hydro-lyase, EC 4.2.1.59
   11-methyl-3-hydroxy-dodecanoyl-ACP -> 11-methyl-trans-dodec-2-enoyl-ACP + H2O  (cytosol)

18. 11-methyl-trans-dodec-2-enoyl-ACPNAD+ oxidoreductase (A-specific), EC 1.3.1.9
   11-methyl-trans-dodec-2-enoyl-ACP + H+ + NADH -> 11-methyl-dodecanoyl-ACP + NAD+  (cytosol)
   Genes: HMPREF9986_RS02800

19. 11-methyl-dodecanoyl-ACPmalonyl-[acyl-carrier-protein] C-acyltransferase (decarboxylating), EC 2.3.1.41
   11-methyl-dodecanoyl-ACP + H+ + Malonyl-[acyl-carrier protein] -> 13-methyl-3-oxo-tetra-decanoyl-ACP + acyl carrier protein + CO2  (cytosol)
   Genes: HMPREF9986_RS06440 and HMPREF9986_RS06445

20. 13-methyl-3-oxo-tetra-decanoyl-ACPNADP+ oxidoreductase, EC 1.1.1.100
   13-methyl-3-oxo-tetra-decanoyl-ACP + H+ + NADPH <-> 13-methyl-3-hydroxy-tetra-decanoyl-ACP + NADP+  (cytosol)
   Genes: HMPREF9986_RS05360 or HMPREF9986_RS08360

21. 13-methyl-3-hydroxy-tetra-decanoyl-ACP hydro-lyase, EC 4.2.1.59
   13-methyl-3-hydroxy-tetra-decanoyl-ACP -> 13-methyl-trans-tetra-dec-2-enoyl-ACP + H2O  (cytosol)

22. 13-methyl-trans-tetra-dec-2-enoyl-ACPNAD+ oxidoreductase (A-specific), EC 1.3.1.9
   13-methyl-trans-tetra-dec-2-enoyl-ACP + H+ + NADH -> 13-methyl-tetra-decanoyl-ACP + NAD+  (cytosol)
   Genes: HMPREF9986_RS02800

23. 13-methyl-tetra-decanoyl-ACPmalonyl-[acyl-carrier-protein] C-acyltransferase (decarboxylating), EC 2.3.1.41
   13-methyl-tetra-decanoyl-ACP + H+ + Malonyl-[acyl-carrier protein] -> 15-methyl-3-oxo-hexa-decanoyl-ACP + acyl carrier protein + CO2  (cytosol)
   Genes: HMPREF9986_RS06445 and HMPREF9986_RS06440

24. 15-methyl-3-oxo-hexa-decanoyl-ACPNADP+ oxidoreductase, EC 1.1.1.100
   15-methyl-3-oxo-hexa-decanoyl-ACP + H+ + NADPH <-> 15-methyl-3-hydroxy-hexa-decanoyl-ACP + NADP+  (cytosol)
   Genes: HMPREF9986_RS08360 or HMPREF9986_RS05360

25. 15-methyl-3-hydroxy-hexa-decanoyl-ACP hydro-lyase, EC 4.2.1.59
   15-methyl-3-hydroxy-hexa-decanoyl-ACP -> 15-methyl-trans-hexa-dec-2-enoyl-ACP + H2O  (cytosol)

26. 15-methyl-trans-hexa-dec-2-enoyl-ACPNAD+ oxidoreductase (A-specific), EC 1.3.1.9
   15-methyl-trans-hexa-dec-2-enoyl-ACP + H+ + NADH -> 15-methyl-hexa-decanoyl-ACP + NAD+  (cytosol)
   Genes: HMPREF9986_RS02800

27. 4-methyl-3-oxo-hexanoyl-ACPmalonyl-[acyl-carrier-protein] C-acyltransferase (decarboxylating), EC 2.3.1.41
   2-methylbutanoyl-ACP,2-methylbutyryl-ACP + H+ + Malonyl-[acyl-carrier protein] -> 4-methyl-3-oxo-hexanoyl-ACP + acyl carrier protein + CO2  (cytosol)
   Genes: HMPREF9986_RS06440 and HMPREF9986_RS06445

28. 4-methyl-3-oxo-hexanoyl-ACPNADP+ oxidoreductase, EC 1.1.1.100
   4-methyl-3-oxo-hexanoyl-ACP + H+ + NADPH <-> 4-methyl-3-hydroxy-hexanoyl-ACP + NADP+  (cytosol)
   Genes: HMPREF9986_RS05360 or HMPREF9986_RS08360

29. 4-methyl-3-hydroxy-hexanoyl-ACP hydro-lyase, EC 4.2.1.59
   4-methyl-3-hydroxy-hexanoyl-ACP -> 4-methyl-trans-hex-2-enoyl-ACP + H2O  (cytosol)

30. 4-methyl-trans-hex-2-enoyl-ACPNAD+ oxidoreductase (A-specific), EC 1.3.1.9
   4-methyl-trans-hex-2-enoyl-ACP + H+ + NADH -> 4-methyl-hexanoyl-ACP + NAD+  (cytosol)
   Genes: HMPREF9986_RS02800

31. 4-methyl-hexanoyl-ACPmalonyl-[acyl-carrier-protein] C-acyltransferase (decarboxylating), EC 2.3.1.41
   4-methyl-hexanoyl-ACP + H+ + Malonyl-[acyl-carrier protein] -> 6-methyl-3-oxo-octanoyl-ACP + acyl carrier protein + CO2  (cytosol)
   Genes: HMPREF9986_RS06440 and HMPREF9986_RS06445

32. 6-methyl-3-oxo-octanoyl-ACPNADP+ oxidoreductase, EC 1.1.1.100
   6-methyl-3-oxo-octanoyl-ACP + H+ + NADPH <-> 6-methyl-3-hydroxy-octanoyl-ACP + NADP+  (cytosol)
   Genes: HMPREF9986_RS05360 or HMPREF9986_RS08360

33. 6-methyl-3-hydroxy-octanoyl-ACP hydro-lyase, EC 4.2.1.59
   6-methyl-3-hydroxy-octanoyl-ACP -> 6-methyl-trans-oct-2-enoyl-ACP + H2O  (cytosol)

34. 6-methyl-trans-oct-2-enoyl-ACPNAD+ oxidoreductase (A-specific), EC 1.3.1.9
   6-methyl-trans-oct-2-enoyl-ACP + H+ + NADH -> 6-methyl-octanoyl-ACP + NAD+  (cytosol)
   Genes: HMPREF9986_RS02800

35. 6-methyl-octanoyl-ACPmalonyl-[acyl-carrier-protein] C-acyltransferase (decarboxylating), EC 2.3.1.41
   6-methyl-octanoyl-ACP + H+ + Malonyl-[acyl-carrier protein] -> 8-methyl-3-oxo-decanoyl-ACP + acyl carrier protein + CO2  (cytosol)
   Genes: HMPREF9986_RS06445 and HMPREF9986_RS06440

36. 8-methyl-3-oxo-decanoyl-ACPNADP+ oxidoreductase, EC 1.1.1.100
   8-methyl-3-oxo-decanoyl-ACP + H+ + NADPH <-> 8-methyl-3-hydroxy-decanoyl-ACP + NADP+  (cytosol)
   Genes: HMPREF9986_RS08360 or HMPREF9986_RS05360

37. 8-methyl-3-hydroxy-decanoyl-ACP hydro-lyase, EC 4.2.1.59
   8-methyl-3-hydroxy-decanoyl-ACP -> 8-methyl-trans-dec-2-enoyl-ACP + H2O  (cytosol)

38. 8-methyl-trans-dec-2-enoyl-ACPNAD+ oxidoreductase (A-specific), EC 1.3.1.9
   8-methyl-trans-dec-2-enoyl-ACP + H+ + NADH -> 8-methyl-decanoyl-ACP + NAD+  (cytosol)
   Genes: HMPREF9986_RS02800

39. 8-methyl-decanoyl-ACPmalonyl-[acyl-carrier-protein] C-acyltransferase (decarboxylating), EC 2.3.1.41
   8-methyl-decanoyl-ACP + H+ + Malonyl-[acyl-carrier protein] -> 10-methyl-3-oxo-dodecanoyl-ACP + acyl carrier protein + CO2  (cytosol)
   Genes: HMPREF9986_RS06445 and HMPREF9986_RS06440

40. 10-methyl-3-oxo-dodecanoyl-ACPNADP+ oxidoreductase, EC 1.1.1.100
   10-methyl-3-oxo-dodecanoyl-ACP + H+ + NADPH <-> 10-methyl-3-hydroxy-dodecanoyl-ACP + NADP+  (cytosol)
   Genes: HMPREF9986_RS08360 or HMPREF9986_RS05360

41. 10-methyl-3-hydroxy-dodecanoyl-ACP hydro-lyase, EC 4.2.1.59
   10-methyl-3-hydroxy-dodecanoyl-ACP -> 10-methyl-trans-dodec-2-enoyl-ACP + H2O  (cytosol)

42. 10-methyl-trans-dodec-2-enoyl-ACPNAD+ oxidoreductase (A-specific), EC 1.3.1.9
   10-methyl-trans-dodec-2-enoyl-ACP + H+ + NADH -> 10-methyl-dodecanoyl-ACP + NAD+  (cytosol)
   Genes: HMPREF9986_RS02800

43. 10-methyl-dodecanoyl-ACPmalonyl-[acyl-carrier-protein] C-acyltransferase (decarboxylating), EC 2.3.1.41
   10-methyl-dodecanoyl-ACP + H+ + Malonyl-[acyl-carrier protein] -> 12-methyl-3-oxo-tetra-decanoyl-ACP + acyl carrier protein + CO2  (cytosol)
   Genes: HMPREF9986_RS06445 and HMPREF9986_RS06440

44. 12-methyl-3-oxo-tetra-decanoyl-ACPNADP+ oxidoreductase, EC 1.1.1.100
   12-methyl-3-oxo-tetra-decanoyl-ACP + H+ + NADPH <-> 12-methyl-3-hydroxy-tetra-decanoyl-ACP + NADP+  (cytosol)
   Genes: HMPREF9986_RS08360 or HMPREF9986_RS05360

45. 12-methyl-3-hydroxy-tetra-decanoyl-ACP hydro-lyase, EC 4.2.1.59
   12-methyl-3-hydroxy-tetra-decanoyl-ACP -> 12-methyl-trans-tetra-dec-2-enoyl-ACP + H2O  (cytosol)

46. 12-methyl-trans-tetra-dec-2-enoyl-ACPNAD+ oxidoreductase (A-specific), EC 1.3.1.9
   12-methyl-trans-tetra-dec-2-enoyl-ACP + H+ + NADH -> 12-methyl-tetra-decanoyl-ACP + NAD+  (cytosol)
   Genes: HMPREF9986_RS02800

47. 12-methyl-tetra-decanoyl-ACPmalonyl-[acyl-carrier-protein] C-acyltransferase (decarboxylating), EC 2.3.1.41
   12-methyl-tetra-decanoyl-ACP + H+ + Malonyl-[acyl-carrier protein] -> 14-methyl-3-oxo-hexa-decanoyl-ACP + acyl carrier protein + CO2  (cytosol)
   Genes: HMPREF9986_RS06445 and HMPREF9986_RS06440

48. 14-methyl-3-oxo-hexa-decanoyl-ACPNADP+ oxidoreductase, EC 1.1.1.100
   14-methyl-3-oxo-hexa-decanoyl-ACP + H+ + NADPH <-> 14-methyl-3-hydroxy-hexa-decanoyl-ACP + NADP+  (cytosol)
   Genes: HMPREF9986_RS08360 or HMPREF9986_RS05360

49. 14-methyl-3-hydroxy-hexa-decanoyl-ACP hydro-lyase, EC 4.2.1.59
   14-methyl-3-hydroxy-hexa-decanoyl-ACP -> 14-methyl-trans-hexa-dec-2-enoyl-ACP + H2O  (cytosol)

50. 14-methyl-trans-hexa-dec-2-enoyl-ACPNAD+ oxidoreductase (A-specific), EC 1.3.1.9
   14-methyl-trans-hexa-dec-2-enoyl-ACP + H+ + NADH -> 14-methyl-hexa-decanoyl-ACP + NAD+  (cytosol)
   Genes: HMPREF9986_RS02800

51. 10-methyl-trans-undec-2-enoyl-ACPNAD+ oxidoreductase (A-specific), EC 1.3.1.9
   10-methyl-trans-undec-2-enoyl-ACP + H+ + NADH -> 10-methyl-undecanoyl-ACP + NAD+  (cytosol)
   Genes: HMPREF9986_RS02800

52. 10-methyl-undecanoyl-ACPmalonyl-[acyl-carrier-protein] C-acyltransferase (decarboxylating), EC 2.3.1.41
   10-methyl-undecanoyl-ACP + H+ + Malonyl-[acyl-carrier protein] -> 12-methyl-3-oxo-tridecanoyl-ACP + acyl carrier protein + CO2  (cytosol)
   Genes: HMPREF9986_RS06445 and HMPREF9986_RS06440

53. 12-methyl-3-oxo-tridecanoyl-ACPNADP+ oxidoreductase, EC 1.1.1.100
   12-methyl-3-oxo-tridecanoyl-ACP + H+ + NADPH <-> 12-methyl-3-hydroxy-tridecanoyl-ACP + NADP+  (cytosol)
   Genes: HMPREF9986_RS08360 or HMPREF9986_RS05360

54. 12-methyl-trans-tridec-2-enoyl-ACPNAD+ oxidoreductase (A-specific), EC 1.3.1.9
   12-methyl-trans-tridec-2-enoyl-ACP + H+ + NADH -> 12-methyl-tridecanoyl-ACP + NAD+  (cytosol)
   Genes: HMPREF9986_RS02800

55. 12-methyl-tridecanoyl-ACPmalonyl-[acyl-carrier-protein] C-acyltransferase (decarboxylating), EC 2.3.1.41
   12-methyl-tridecanoyl-ACP + H+ + Malonyl-[acyl-carrier protein] -> 14-methyl-3-oxo-pentadecanoyl-ACP + acyl carrier protein + CO2  (cytosol)
   Genes: HMPREF9986_RS06440 and HMPREF9986_RS06445

56. 14-methyl-3-oxo-pentadecanoyl-ACPNADP+ oxidoreductase, EC 1.1.1.100
   14-methyl-3-oxo-pentadecanoyl-ACP + H+ + NADPH <-> 14-methyl-3-hydroxy-pentadecanoyl-ACP + NADP+  (cytosol)
   Genes: HMPREF9986_RS08360 or HMPREF9986_RS05360

57. 14-methyl-trans-pentadec-2-enoyl-ACPNAD+ oxidoreductase (A-specific), EC 1.3.1.9
   14-methyl-trans-pentadec-2-enoyl-ACP + H+ + NADH -> 14-methyl-pentadecanoyl-ACP + NAD+  (cytosol)
   Genes: HMPREF9986_RS02800

58. 4-methyl-trans-pent-2-enoyl-ACPNAD+ oxidoreductase (A-specific), EC 1.3.1.9
   4-methyl-trans-pent-2-enoyl-ACP + H+ + NADH -> 4-methyl-pentanoyl-ACP + NAD+  (cytosol)
   Genes: HMPREF9986_RS02800

59. 4-methyl-pentanoyl-ACPmalonyl-[acyl-carrier-protein] C-acyltransferase (decarboxylating), EC 2.3.1.41
   4-methyl-pentanoyl-ACP + H+ + Malonyl-[acyl-carrier protein] -> 6-methyl-3-oxo-heptanoyl-ACP + acyl carrier protein + CO2  (cytosol)
   Genes: HMPREF9986_RS06440 and HMPREF9986_RS06445

60. 6-methyl-3-oxo-heptanoyl-ACPNADP+ oxidoreductase, EC 1.1.1.100
   6-methyl-3-oxo-heptanoyl-ACP + H+ + NADPH <-> 6-methyl-3-hydroxy-heptanoyl-ACP + NADP+  (cytosol)
   Genes: HMPREF9986_RS05360 or HMPREF9986_RS08360

61. 6-methyl-trans-hept-2-enoyl-ACPNAD+ oxidoreductase (A-specific), EC 1.3.1.9
   6-methyl-trans-hept-2-enoyl-ACP + H+ + NADH -> 6-methyl-heptanoyl-ACP + NAD+  (cytosol)
   Genes: HMPREF9986_RS02800

62. 6-methyl-heptanoyl-ACPmalonyl-[acyl-carrier-protein] C-acyltransferase (decarboxylating), EC 2.3.1.41
   6-methyl-heptanoyl-ACP + H+ + Malonyl-[acyl-carrier protein] -> 8-methyl-3-oxo-nonanoyl-ACP + acyl carrier protein + CO2  (cytosol)
   Genes: HMPREF9986_RS06440 and HMPREF9986_RS06445

63. 8-methyl-3-oxo-nonanoyl-ACPNADP+ oxidoreductase, EC 1.1.1.100
   8-methyl-3-oxo-nonanoyl-ACP + H+ + NADPH <-> 8-methyl-3-hydroxy-nonanoyl-ACP + NADP+  (cytosol)
   Genes: HMPREF9986_RS08360 or HMPREF9986_RS05360

64. 8-methyl-trans-non-2-enoyl-ACPNAD+ oxidoreductase (A-specific), EC 1.3.1.9
   8-methyl-trans-non-2-enoyl-ACP + H+ + NADH -> 8-methyl-nonanoyl-ACP + NAD+  (cytosol)
   Genes: HMPREF9986_RS02800

65. 8-methyl-nonanoyl-ACPmalonyl-[acyl-carrier-protein] C-acyltransferase (decarboxylating), EC 2.3.1.41
   8-methyl-nonanoyl-ACP + H+ + Malonyl-[acyl-carrier protein] -> 10-methyl-3-oxo-undecanoyl-ACP + acyl carrier protein + CO2  (cytosol)
   Genes: HMPREF9986_RS06440 and HMPREF9986_RS06445

66. 10-methyl-3-oxo-undecanoyl-ACPNADP+ oxidoreductase, EC 1.1.1.100
   10-methyl-3-oxo-undecanoyl-ACP + H+ + NADPH <-> 10-methyl-3-hydroxy-undecanoyl-ACP + NADP+  (cytosol)
   Genes: HMPREF9986_RS08360 or HMPREF9986_RS05360

67. 3-hydroxyacyl-CoA ((R)-3-hydroxybutanoyl-CoA), EC 4.2.1.55
   (R)-3-hydroxybutanoyl-CoA(4-) <-> crotonoyl-CoA(4-) + H2O  (cytosol)
   Genes: HMPREF9986_RS07955

68. Fatty-Acid- Coenzyme A Ligase (Tetradecanoate), EC 6.2.1.3
   ATP + CoA + tetradecanoate (n-C14:0) -> AMP + Diphosphate + Tetradecanoyl-CoA (n-C14:0CoA)  (cytosol)
   Genes: HMPREF9986_RS08445 or HMPREF9986_RS08065 or WP_032605886.1

69. C160 Fatty Acid Activation, EC 6.2.1.3
   ATP + CoA + Hexadecanoate (n-C16:0) -> AMP + Palmitoyl-CoA (n-C16:0CoA) + Diphosphate  (cytosol)
   Genes: WP_032605886.1 or HMPREF9986_RS08445 or HMPREF9986_RS08065

70. Fatty-Acid- Coenzyme A Ligase (Hexadecenoate)
   ATP + CoA + Hexadecenoate (n-C16:1) <-> AMP + Hexadecenoyl-CoA (n-C16:1CoA) + Diphosphate  (cytosol)
   Genes: WP_032605886.1 or HMPREF9986_RS08065 or HMPREF9986_RS08445

71. C180 Fatty Acid Activation, EC 6.2.1.3
   ATP + CoA + octadecanoate (n-C18:0) -> AMP + Diphosphate + Stearoyl-CoA (n-C18:0CoA)  (cytosol)
   Genes: HMPREF9986_RS08065 or HMPREF9986_RS08445 or WP_032605886.1

72. C181 Fatty Acid Activation, EC 6.2.1.3
   ATP + CoA + octadecenoate (n-C18:1) -> AMP + Octadecenoyl-CoA (n-C18:1CoA) + Diphosphate  (cytosol)
   Genes: HMPREF9986_RS08065 or HMPREF9986_RS08445 or WP_032605886.1

73. fatty-acid--CoA ligase (ANTEISO15), EC 6.2.1.3
   ATP + CoA + Fatty acid (Anteiso-C15:0) <-> fa4coa,Anteiso-C15:0 CoA Anteisopentadecanoyl-CoA + AMP + Diphosphate  (cytosol)
   Genes: WP_032605886.1 or HMPREF9986_RS08065 or HMPREF9986_RS08445

74. fatty-acid--CoA ligase (ANTEISO17), EC 6.2.1.3
   ATP + CoA + Fatty acid (Anteiso-C17:0) <-> fa12coa,Anteiso-C17:0 CoA Anteisoheptadecanoyl-CoA + AMP + Diphosphate  (cytosol)
   Genes: HMPREF9986_RS08065 or HMPREF9986_RS08445 or WP_032605886.1

75. fatty-acid--CoA ligase (ISO14), EC 6.2.1.3
   ATP + CoA + Fatty acid (Iso-C14:0) <-> AMP + fa1coa,Iso-C14:0 CoA Isotetradecanoyl-CoA + Diphosphate  (cytosol)
   Genes: HMPREF9986_RS08445 or HMPREF9986_RS08065 or WP_032605886.1

76. fatty-acid--CoA ligase (ISO15), EC 6.2.1.3
   ATP + CoA + Fatty acid (Iso-C15:0) <-> AMP + fa3coa,Iso-C15:0 CoA Isopentadecanoyl-CoA + Diphosphate  (cytosol)
   Genes: WP_032605886.1 or HMPREF9986_RS08445 or HMPREF9986_RS08065

77. fatty-acid--CoA ligase (ISO16), EC 6.2.1.3
   ATP + CoA + Fatty acid (iso-C16:0) <-> AMP + fa6coa,Iso-C16:0 CoA Isohexadecanoyl-CoA + Diphosphate  (cytosol)
   Genes: WP_032605886.1 or HMPREF9986_RS08445 or HMPREF9986_RS08065

78. fatty-acid--CoA ligase (ISO17), EC 6.2.1.3
   ATP + CoA + Fatty acid (Iso-C17:0) <-> AMP + fa11coa, Iso-C17:0 CoA Isoheptadecanoyl-CoA + Diphosphate  (cytosol)
   Genes: WP_032605886.1 or HMPREF9986_RS08445 or HMPREF9986_RS08065

79. 3-hydroxyacyl-CoA dehydrogenase (acetoacetyl-CoA), EC 1.1.1.35
   Acetoacetyl-CoA + H+ + NADH <-> (S)-3-hydroxybutanoyl-CoA(4-) + NAD+  (cytosol)
   Genes: (unknown gene and (HMPREF9986_RS03825 or WP_002498547.1 or HMPREF9986_RS07950)) or (WP_002498547.1 or HMPREF9986_RS03825 or HMPREF9986_RS07950)

80. 3-hydroxyacyl-CoA dehydrogenase (3-oxohexanoyl-CoA), EC 1.1.1.35
   3-Oxohexanoyl-CoA + H+ + NADH <-> (S)-3-Hydroxyhexanoyl-CoA + NAD+  (cytosol)
   Genes: (unknown gene and (HMPREF9986_RS07950 or WP_002498547.1 or HMPREF9986_RS03825)) or (HMPREF9986_RS07950 or WP_002498547.1 or HMPREF9986_RS03825)

81. 3-hydroxyacyl-CoA dehydrogenase (3-oxooctanoyl-CoA), EC 1.1.1.35
   3-Oxooctanoyl-CoA + H+ + NADH <-> (S)-3-Hydroxyoctanoyl-CoA + NAD+  (cytosol)
   Genes: ((WP_002498547.1 or HMPREF9986_RS03825 or HMPREF9986_RS07950) and unknown gene) or (HMPREF9986_RS03825 or WP_002498547.1 or HMPREF9986_RS07950)

82. 3-hydroxyacyl-CoA dehydrogenase (3-oxodecanoyl-CoA), EC 1.1.1.35
   3-Oxodecanoyl-CoA + H+ + NADH <-> (S)-3-Hydroxydecanoyl-CoA + NAD+  (cytosol)
   Genes: ((WP_002498547.1 or HMPREF9986_RS03825 or HMPREF9986_RS07950) and unknown gene) or (HMPREF9986_RS07950 or WP_002498547.1 or HMPREF9986_RS03825)

83. 3-hydroxyacyl-CoA dehydrogenase (3-oxododecanoyl-CoA), EC 1.1.1.35
   3-Oxododecanoyl-CoA + H+ + NADH <-> (S)-3-Hydroxydodecanoyl-CoA + NAD+  (cytosol)
   Genes: ((HMPREF9986_RS07950 or WP_002498547.1 or HMPREF9986_RS03825) and unknown gene) or (WP_002498547.1 or HMPREF9986_RS03825 or HMPREF9986_RS07950)

84. 3-hydroxyacyl-CoA dehydrogenase (3-oxotetradecanoyl-CoA), EC 1.1.1.35
   3-Oxotetradecanoyl-CoA + H+ + NADH <-> (S)-3-Hydroxytetradecanoyl-CoA + NAD+  (cytosol)
   Genes: ((HMPREF9986_RS07950 or HMPREF9986_RS03825 or WP_002498547.1) and unknown gene) or (HMPREF9986_RS07950 or WP_002498547.1 or HMPREF9986_RS03825)

85. 3-hydroxyacyl-CoA dehydrogenase (3-oxohexadecanoyl-CoA), EC 1.1.1.35
   3-oxopalmitoyl-CoA(4-) + H+ + NADH <-> (S)-3-Hydroxyhexadecanoyl-CoA + NAD+  (cytosol)
   Genes: (unknown gene and (HMPREF9986_RS07950 or WP_002498547.1 or HMPREF9986_RS03825)) or (WP_002498547.1 or HMPREF9986_RS03825 or HMPREF9986_RS07950)

86. 3-hydroxyacyl-CoA dehydrogenase (2-Methylacetoacetyl-CoA), EC 1.1.1.35
   (2S,3S)-3-hydroxy-2-methylbutanoyl-CoA(4-) + NAD+ <-> 2-methylacetoacetyl-CoA(4-) + H+ + NADH  (cytosol)
   Genes: ((HMPREF9986_RS07950 or WP_002498547.1 or HMPREF9986_RS03825) and unknown gene) or (WP_002498547.1 or HMPREF9986_RS03825 or HMPREF9986_RS07950)

87. 3-hydroxyadipyl-CoA dehydrogenase (NADH), EC 1.1.1.35
   (3S)-3-Hydroxyadipyl-CoA + NAD+ -> H+ + NADH + 3-Oxoadipyl-CoA  (cytosol)
   Genes: (unknown gene and (HMPREF9986_RS07950 or HMPREF9986_RS03825 or WP_002498547.1)) or (HMPREF9986_RS07950 or WP_002498547.1 or HMPREF9986_RS03825)

88. beta-ketoacyl-ACP synthase, EC 2.3.1.41
   Acetyl-ACP + H+ + Malonyl-[acyl-carrier protein] -> acyl carrier protein + Acetoacetyl-ACP + CO2  (cytosol)
   Genes: HMPREF9986_RS06445 and HMPREF9986_RS06440

89. 3-oxoacyl-[acyl-carrier-protein] reductase (n-C4:0), EC 1.1.1.100
   Acetoacetyl-ACP + H+ + NADPH <-> (3R)-3-Hydroxyacyl-[acyl-carrier protein] + NADP+  (cytosol)
   Genes: HMPREF9986_RS05360 or HMPREF9986_RS08360

90. 3-hydroxyacyl-[acyl-carrier-protein] dehydratase (n-C4:0), EC 4.2.1.59
   (3R)-3-Hydroxyacyl-[acyl-carrier protein] -> But-2-enoyl-[acyl-carrier protein] + H2O  (cytosol)

91. enoyl-[acyl-carrier-protein] reductase (NADH) (n-C4:0), EC 1.3.1.9
   But-2-enoyl-[acyl-carrier protein] + H+ + NADH -> Butyryl-ACP (n-C4:0ACP) + NAD+  (cytosol)
   Genes: HMPREF9986_RS02800

92. 3-oxoacyl-[acyl-carrier-protein] synthase (n-C6:0), EC 2.3.1.41
   Butyryl-ACP (n-C4:0ACP) + H+ + Malonyl-[acyl-carrier protein] -> 3-Oxohexanoyl-[acyl-carrier protein] + acyl carrier protein + CO2  (cytosol)
   Genes: HMPREF9986_RS06445 and HMPREF9986_RS06440

93. 3-oxoacyl-[acyl-carrier-protein] reductase (n-C6:0), EC 1.1.1.100
   3-Oxohexanoyl-[acyl-carrier protein] + H+ + NADPH <-> (R)-3-Hydroxyhexanoyl-[acyl-carrier protein] + NADP+  (cytosol)
   Genes: HMPREF9986_RS05360 or HMPREF9986_RS08360

94. 3-hydroxyacyl-[acyl-carrier-protein] dehydratase (n-C6:0), EC 4.2.1.59
   (R)-3-Hydroxyhexanoyl-[acyl-carrier protein] -> H2O + trans-Hex-2-enoyl-[acyl-carrier protein]  (cytosol)

95. enoyl-[acyl-carrier-protein] reductase (NADH) (n-C6:0), EC 1.3.1.9
   H+ + NADH + trans-Hex-2-enoyl-[acyl-carrier protein] -> Hexanoyl-ACP (n-C6:0ACP) + NAD+  (cytosol)
   Genes: HMPREF9986_RS02800

96. 3-oxoacyl-[acyl-carrier-protein] synthase (n-C8:0), EC 2.3.1.41
   H+ + Hexanoyl-ACP (n-C6:0ACP) + Malonyl-[acyl-carrier protein] -> 3-Oxooctanoyl-[acyl-carrier protein] + acyl carrier protein + CO2  (cytosol)
   Genes: HMPREF9986_RS06440 and HMPREF9986_RS06445

97. 3-oxoacyl-[acyl-carrier-protein] reductase (n-C8:0), EC 1.1.1.100
   3-Oxooctanoyl-[acyl-carrier protein] + H+ + NADPH <-> (R)-3-Hydroxyoctanoyl-[acyl-carrier protein] + NADP+  (cytosol)
   Genes: HMPREF9986_RS08360 or HMPREF9986_RS05360

98. 3-hydroxyacyl-[acyl-carrier-protein] dehydratase (n-C8:0), EC 4.2.1.59
   (R)-3-Hydroxyoctanoyl-[acyl-carrier protein] -> H2O + trans-Oct-2-enoyl-[acyl-carrier protein]  (cytosol)

99. enoyl-[acyl-carrier-protein] reductase (NADH) (n-C8:0), EC 1.3.1.9
   H+ + NADH + trans-Oct-2-enoyl-[acyl-carrier protein] -> NAD+ + Octanoyl-ACP (n-C8:0ACP)  (cytosol)
   Genes: HMPREF9986_RS02800

100. 3-oxoacyl-[acyl-carrier-protein] synthase (n-C10:0), EC 2.3.1.41
   H+ + Malonyl-[acyl-carrier protein] + Octanoyl-ACP (n-C8:0ACP) -> 3-Oxodecanoyl-[acyl-carrier protein] + acyl carrier protein + CO2  (cytosol)
   Genes: HMPREF9986_RS06445 and HMPREF9986_RS06440

101. 3-oxoacyl-[acyl-carrier-protein] reductase (n-C10:0), EC 1.1.1.100
   3-Oxodecanoyl-[acyl-carrier protein] + H+ + NADPH <-> (R)-3-Hydroxydecanoyl-[acyl-carrier protein] + NADP+  (cytosol)
   Genes: HMPREF9986_RS05360 or HMPREF9986_RS08360

102. 3-hydroxyacyl-[acyl-carrier-protein] dehydratase (n-C10:0), EC 4.2.1.59
   (R)-3-Hydroxydecanoyl-[acyl-carrier protein] -> H2O + trans-Dec-2-enoyl-[acyl-carrier protein]  (cytosol)

103. enoyl-[acyl-carrier-protein] reductase (NADH) (n-C10:0), EC 1.3.1.9
   H+ + NADH + trans-Dec-2-enoyl-[acyl-carrier protein] -> Decanoyl-ACP (n-C10:0ACP) + NAD+  (cytosol)
   Genes: HMPREF9986_RS02800

104. 3-oxoacyl-[acyl-carrier-protein] synthase (n-C12:0), EC 2.3.1.41
   Decanoyl-ACP (n-C10:0ACP) + H+ + Malonyl-[acyl-carrier protein] -> 3-Oxododecanoyl-[acyl-carrier protein] + acyl carrier protein + CO2  (cytosol)
   Genes: HMPREF9986_RS06445 and HMPREF9986_RS06440

105. 3-oxoacyl-[acyl-carrier-protein] reductase (n-C12:0), EC 1.1.1.100
   3-Oxododecanoyl-[acyl-carrier protein] + H+ + NADPH <-> (R)-3-Hydroxydodecanoyl-[acyl-carrier protein] + NADP+  (cytosol)
   Genes: HMPREF9986_RS05360 or HMPREF9986_RS08360

106. 3-hydroxyacyl-[acyl-carrier-protein] dehydratase (n-C12:0), EC 4.2.1.59
   (R)-3-Hydroxydodecanoyl-[acyl-carrier protein] -> H2O + trans-Dodec-2-enoyl-[acyl-carrier protein]  (cytosol)

107. enoyl-[acyl-carrier-protein] reductase (NADH) (n-C12:0), EC 1.3.1.9
   H+ + NADH + trans-Dodec-2-enoyl-[acyl-carrier protein] -> Dodecanoyl-ACP (n-C12:0ACP) + NAD+  (cytosol)
   Genes: HMPREF9986_RS02800

108. 3-oxoacyl-[acyl-carrier-protein] synthase (n-C14:0), EC 2.3.1.41
   Dodecanoyl-ACP (n-C12:0ACP) + H+ + Malonyl-[acyl-carrier protein] -> 3-Oxotetradecanoyl-[acyl-carrier protein] + acyl carrier protein + CO2  (cytosol)
   Genes: HMPREF9986_RS06445 and HMPREF9986_RS06440

109. 3-oxoacyl-[acyl-carrier-protein] reductase (n-C14:0), EC 1.1.1.100
   3-Oxotetradecanoyl-[acyl-carrier protein] + H+ + NADPH <-> (R)-3-Hydroxytetradecanoyl-[acyl-carrier protein] + NADP+  (cytosol)
   Genes: HMPREF9986_RS05360 or HMPREF9986_RS08360

110. 3-hydroxyacyl-[acyl-carrier-protein] dehydratase (n-C14:0), EC 4.2.1.59
   (R)-3-Hydroxytetradecanoyl-[acyl-carrier protein] -> H2O + trans-Tetradec-2-enoyl-[acyl-carrier protein]  (cytosol)

111. enoyl-[acyl-carrier-protein] reductase (NADH) (n-C14:0), EC 1.3.1.9
   H+ + NADH + trans-Tetradec-2-enoyl-[acyl-carrier protein] -> Myristoyl-ACP (n-C14:0ACP) + NAD+  (cytosol)
   Genes: HMPREF9986_RS02800

112. 3-oxoacyl-[acyl-carrier-protein] synthase (n-C16:0), EC 2.3.1.41
   H+ + Malonyl-[acyl-carrier protein] + Myristoyl-ACP (n-C14:0ACP) -> 3-Oxohexadecanoyl-[acyl-carrier protein] + acyl carrier protein + CO2  (cytosol)
   Genes: HMPREF9986_RS06440 and HMPREF9986_RS06445

113. 3-oxoacyl-[acyl-carrier-protein] reductase (n-C16:0), EC 1.1.1.100
   3-Oxohexadecanoyl-[acyl-carrier protein] + H+ + NADPH <-> R-3-hydroxypalmitoyl-[acyl-carrier protein] + NADP+  (cytosol)
   Genes: HMPREF9986_RS05360 or HMPREF9986_RS08360

114. 3-hydroxyacyl-[acyl-carrier-protein] dehydratase (n-C16:0), EC 4.2.1.59
   R-3-hydroxypalmitoyl-[acyl-carrier protein] -> H2O + trans-Hexadec-2-enoyl-[acyl-carrier protein]  (cytosol)

115. enoyl-[acyl-carrier-protein] reductase (NADH) (n-C16:0), EC 1.3.1.9
   H+ + NADH + trans-Hexadec-2-enoyl-[acyl-carrier protein] -> NAD+ + Palmitoyl-ACP (n-C16:0ACP)  (cytosol)
   Genes: HMPREF9986_RS02800

116. 3-oxoacyl-[acyl-carrier-protein] synthase (n-C18:0), EC 2.3.1.41
   H+ + Malonyl-[acyl-carrier protein] + Palmitoyl-ACP (n-C16:0ACP) -> 3-Oxooctadecanoyl-[acyl-carrier protein] + acyl carrier protein + CO2  (cytosol)
   Genes: HMPREF9986_RS06440 and HMPREF9986_RS06445

117. 3-oxoacyl-[acyl-carrier-protein] reductase (n-C18:0), EC 1.1.1.100
   3-Oxooctadecanoyl-[acyl-carrier protein] + H+ + NADPH <-> (R)-3-Hydroxyoctadecanoyl-[acyl-carrier protein] + NADP+  (cytosol)
   Genes: HMPREF9986_RS08360 or HMPREF9986_RS05360

118. 3-hydroxyacyl-[acyl-carrier-protein] dehydratase (n-C18:0), EC 4.2.1.59
   (R)-3-Hydroxyoctadecanoyl-[acyl-carrier protein] -> H2O + trans-octadec-2-enoyl-[acyl-carrier protein]  (cytosol)

119. enoyl-[acyl-carrier-protein] reductase (NADH) (n-C18:0), EC 1.3.1.9
   H+ + NADH + trans-octadec-2-enoyl-[acyl-carrier protein] -> NAD+ + Octadecanoyl-ACP (n-C18:0ACP)  (cytosol)
   Genes: HMPREF9986_RS02800

120. Palmitoyl Coenzyme A Hydrolase
   arachidyl coenzyme A + H2O <-> arachidate + CoA + H+  (cytosol)
   Genes: WP_002476703.1

Genes: HMPREF9986_RS05360, HMPREF9986_RS08360, HMPREF9986_RS06445, HMPREF9986_RS06440, HMPREF9986_RS02800, HMPREF9986_RS07955, HMPREF9986_RS08445, HMPREF9986_RS08065, WP_032605886.1, HMPREF9986_RS03825, WP_002498547.1, HMPREF9986_RS07950, WP_002476703.1